Benzoate degradation in Streptococcus pneumoniae serotype 1 (strain INV104)
Subsystem of Path2Models BMID000000142242, a genome-scale metabolic model of Streptococcus pneumoniae serotype 1 (strain INV104). It holds 2 reactions and 2 genes.
The model assigns no subsystems; reactions are grouped by the KEGG pathway of their KEGG reaction, so a group may be only a fragment of its pathway. Arrows are two-way because the pipeline did not curate directions.

- H(+) + NADH(2-) + acetyl-CoA(4-) ⇌ CoA + acetaldehyde + NAD(+) in the intracellular. acetaldehyde:NAD+ oxidoreductase (CoA-acetylating) (EC 1.2.1.10), encoded by INV104_17440.
- (3E)-2-oxohex-3-enedioate ⇌ (3E)-2-oxohex-3-enedioate in the intracellular. R03966 (EC 5.3.2.-, 5.3.2.6), encoded by INV104_08810.

Genes: INV104_08810, INV104_17440